Phosphatidylethanolamine Biosynthesis PE(15:0/18:4(6Z,9Z,12Z,15Z)) (SMP0071350, PW072366)

Organism: Mus musculus
Category: Metabolite Pathway / Metabolic
Propagated by homology from PW015997

Description
Phosphatidylethanolamines (PE) are a class of phospholipids that incorporate a phosphoric acid headgroup into a diacylglycerol backbone. They are the second most abundant phospholipid in eukaryotic cell membranes, and contrary to phosphatidylcholine, it is concentrated with phosphatidylserine in the cell membrane's inner leaflet. In the visualization, all enzymes that are dark green in colour are membrane-localized. The first pathway synthesizes phosphatidylethanolamine from ethanolamine via the Kennedy pathway. First, the cytosol-localized enzyme choline/ethanolamine kinase catalyzes the conversion of choline into phosphocholine. Second, choline-phosphate cytidylyltransferase, localized to the endoplasmic reticulum membrane, catalyzes the conversion of phosphocholine to CDP-choline. Last, choline/ethanolaminephosphotransferase catalyzes phosphatidylcholine biosynthesis from CDP-choline. It requires either magnesium or manganese ions as cofactors. Phosphatidylethanolamine is also synthesized from phosphatidylserine at the mitochondrial inner membrane by phosphatidylserine decarboxylase. Phosphatidylserine, itself, is synthesized using a base-exchange reaction with phosphatidylcholine. This reaction is catalyzed by phosphatidylserine synthase which is located in the endoplasmic reticulum membrane.

Proteins
Phosphatidylserine synthase 1 (Ptdss1, Q99LH2); Ethanolamine-phosphate cytidylyltransferase (Pcyt2, Q922E4); Choline kinase alpha (Chka, O54804); Choline/ethanolaminephosphotransferase 1 (Cept1, Q8BGS7); Phosphatidylserine decarboxylase proenzyme, mitochondrial (Pisd, Q8BSF4)

Metabolites
Adenosine diphosphate; Adenosine triphosphate; CDP-Ethanolamine; Carbon dioxide; Choline; Cytidine monophosphate; Cytidine triphosphate; DG(15:0/18:4(6Z,9Z,12Z,15Z)/0:0); Ethanolamine; Hydrogen Ion; L-Serine; O-Phosphoethanolamine; PC(15:0/18:4(6Z,9Z,12Z,15Z)); PE(15:0/18:4(6Z,9Z,12Z,15Z)); PS(15:0/18:4(6Z,9Z,12Z,15Z)); Pyrophosphate

Reactions and transport
1. PC(15:0/18:4(6Z,9Z,12Z,15Z)) + L-Serine => Choline + PS(15:0/18:4(6Z,9Z,12Z,15Z)); catalyst: Phosphatidylserine synthase 1 (Ptdss1); EC 2.7.8.-
2. Transport: PS(15:0/18:4(6Z,9Z,12Z,15Z)) [Endoplasmic Reticulum Membrane] => PS(15:0/18:4(6Z,9Z,12Z,15Z)) [Mitochondrial Inner Membrane]
3. PS(15:0/18:4(6Z,9Z,12Z,15Z)) => Carbon dioxide + PE(15:0/18:4(6Z,9Z,12Z,15Z)); catalyst: Phosphatidylserine decarboxylase proenzyme, mitochondrial (Pisd)
4. Transport: PE(15:0/18:4(6Z,9Z,12Z,15Z)) [Endoplasmic Reticulum Membrane] => PE(15:0/18:4(6Z,9Z,12Z,15Z)) [Mitochondrial Inner Membrane]
5. Ethanolamine + Adenosine triphosphate => Adenosine diphosphate + Hydrogen Ion + O-Phosphoethanolamine; catalyst: Choline kinase alpha (Chka); EC 2.7.1.82
6. Cytidine triphosphate + O-Phosphoethanolamine => CDP-Ethanolamine + Pyrophosphate; catalyst: Ethanolamine-phosphate cytidylyltransferase (Pcyt2); EC 2.7.7.14
7. CDP-Ethanolamine + DG(15:0/18:4(6Z,9Z,12Z,15Z)/0:0) => Cytidine monophosphate + PE(15:0/18:4(6Z,9Z,12Z,15Z)); catalyst: Choline/ethanolaminephosphotransferase 1 (Cept1)

Linked pathways
Phosphatidylcholine Biosynthesis via PC(15:0/18:4(6Z,9Z,12Z,15Z))

References
PMID 19468303, PMID 15489334, PMID 15161093, PMID 21183079, PMID 10432300, PMID 16141072, PMID 6862014